A KEGG organism pathway
Organism: Lacticaseibacillus paracasei BD-II (Prokaryotes > Bacteria > Bacilli > Lacticaseibacillus)
Derived from the reference map by orthology, which does not show that the pathway is active here.

## Reaction sequence 1
1) Glycerone phosphate <=> D-Glyceraldehyde 3-phosphate. D-Glyceraldehyde 3-phosphate <=> Glycerone phosphate (R01015, EC 5.3.1.1). Catalysed by triosephosphate isomerase (TIM): tpiA (LCBD_1112).
2) D-Glyceraldehyde 3-phosphate <=> 3-Phospho-D-glyceroyl phosphate. D-Glyceraldehyde 3-phosphate + Orthophosphate + NAD+ <=> 3-Phospho-D-glyceroyl phosphate + NADH + H+ (R01061, EC 1.2.1.12). Catalysed by glyceraldehyde 3-phosphate dehydrogenase (phosphorylating): LCBD_1110, LCBD_1597.
3) 3-Phospho-D-glyceroyl phosphate <=> 3-Phospho-D-glycerate. ATP + 3-Phospho-D-glycerate <=> ADP + 3-Phospho-D-glyceroyl phosphate (R01512, EC 2.7.2.3). Catalysed by phosphoglycerate kinase: LCBD_1111.
4) 3-Phospho-D-glycerate <=> 2-Phospho-D-glycerate. 2-Phospho-D-glycerate <=> 3-Phospho-D-glycerate (R01518, EC 5.4.2.11). Catalysed by 2,3-bisphosphoglycerate-dependent phosphoglycerate mutase: LCBD_1897, LCBD_2301, LCBD_2522.
5) 2-Phospho-D-glycerate <=> Phosphoenolpyruvate. 2-Phospho-D-glycerate <=> Phosphoenolpyruvate + H2O (R00658, EC 4.2.1.11). Catalysed by enolase 1/2/3: eno (LCBD_1113).
6) Phosphoenolpyruvate => Pyruvate. ATP + Pyruvate <=> ADP + Phosphoenolpyruvate (R00200, EC 2.7.1.40). Catalysed by pyruvate kinase: pykA (LCBD_1564).

## Reaction sequence 2
1) beta-D-Glucose 6-phosphate => D-Glucono-1,5-lactone 6-phosphate. beta-D-Glucose 6-phosphate + NADP+ <=> D-Glucono-1,5-lactone 6-phosphate + NADPH + H+ (R02736, EC 1.1.1.363, 1.1.1.49). Catalysed by glucose-6-phosphate 1-dehydrogenase: LCBD_0853. Alternatively: beta-D-Glucose 6-phosphate + NAD+ <=> D-Glucono-1,5-lactone 6-phosphate + NADH + H+ (R10907, EC 1.1.1.363). Catalysed by glucose-6-phosphate 1-dehydrogenase: LCBD_0853.
2) D-Glucono-1,5-lactone 6-phosphate => 6-Phospho-D-gluconate. D-Glucono-1,5-lactone 6-phosphate + H2O <=> 6-Phospho-D-gluconate (R02035, EC 3.1.1.31). Catalysed by 6-phosphogluconolactonase: LCBD_1003.
3) 6-Phospho-D-gluconate => D-Ribulose 5-phosphate. 6-Phospho-D-gluconate + NADP+ <=> D-Ribulose 5-phosphate + CO2 + NADPH + H+ (R01528, EC 1.1.1.44). Catalysed by 6-phosphogluconate dehydrogenase: LCBD_0227, gnd (LCBD_1876). Alternatively: 6-Phospho-D-gluconate + NAD+ <=> D-Ribulose 5-phosphate + CO2 + NADH + H+ (R10221, EC 1.1.1.343). Catalysed by 6-phosphogluconate dehydrogenase: LCBD_0227, gnd.

## Reaction sequence 3
1) D-Ribulose 5-phosphate + Formaldehyde <=> D-arabino-Hex-3-ulose 6-phosphate (R05338, EC 4.1.2.43). Catalysed by 3-hexulose-6-phosphate synthase: LCBD_0422, LCBD_0453.
2) D-arabino-Hex-3-ulose 6-phosphate <=> D-Fructose 6-phosphate (R05339, EC 5.3.1.27). Catalysed by 6-phospho-3-hexuloisomerase: LCBD_0423, LCBD_0454.
3) D-Fructose 6-phosphate => D-Fructose 1,6-bisphosphate. ATP + D-Fructose 6-phosphate <=> ADP + D-Fructose 1,6-bisphosphate (R00756, EC 2.7.1.11). Catalysed by 6-phosphofructokinase 1: pfkA (LCBD_1563).
4) D-Fructose 1,6-bisphosphate <=> D-Glyceraldehyde 3-phosphate. D-Fructose 1,6-bisphosphate <=> Glycerone phosphate + D-Glyceraldehyde 3-phosphate (R01068, EC 4.1.2.13). Catalysed by fructose-bisphosphate aldolase, class II: LCBD_0351, fba (LCBD_0396), fba (LCBD_0409), fba (LCBD_0433), LCBD_0499, gatY (LCBD_2969), LCBD_2974.

## Reaction sequence 4
1) L-Serine => O-Acetyl-L-serine. L-Serine + Acetyl-CoA <=> O-Acetyl-L-serine + CoA (R00586, EC 2.3.1.30). Catalysed by serine O-acetyltransferase: LCBD_p49; serine O-acetyltransferase: LCBD_0545.
2) O-Acetyl-L-serine + Hydrogen sulfide => L-Cysteine. O-Acetyl-L-serine + Hydrogen sulfide <=> L-Cysteine + Acetate (R00897, EC 2.5.1.47). Catalysed by cysteine synthase: LCBD_0546, cysK (LCBD_p47).

## Reaction sequence 5
1) Acetyl-CoA <=> Acetyl phosphate. Acetyl-CoA + Orthophosphate <=> CoA + Acetyl phosphate (R00230, EC 2.3.1.8). Catalysed by phosphate acetyltransferase: LCBD_1142.
2) Acetyl phosphate <=> Acetate. ATP + Acetate <=> ADP + Acetyl phosphate (R00315, EC 2.7.2.1). Catalysed by acetate kinase: ackA1 (LCBD_0160), ackA1 (LCBD_2339).

## Reaction sequence 6 (genes listed for only part of it)
1) beta-D-Glucose 6-phosphate => D-Glucono-1,5-lactone 6-phosphate. Reaction R02736 (LCBD_0853), as in step 1 of reaction sequence 2. Alternatively: Reaction R10907 (LCBD_0853), as in step 1 of reaction sequence 2.
2) D-Glucono-1,5-lactone 6-phosphate => 6-Phospho-D-gluconate. Reaction R02035 (LCBD_1003), as in step 2 of reaction sequence 2.
3) 6-Phospho-D-gluconate => D-Ribulose 5-phosphate. Reaction R01528 (LCBD_0227, gnd), as in step 3 of reaction sequence 2. Alternatively: Reaction R10221 (LCBD_0227, gnd), as in step 3 of reaction sequence 2.
4) D-Ribulose 5-phosphate <=> D-Xylulose 5-phosphate (R01529, EC 5.1.3.1). Catalysed by ribulose-phosphate 3-epimerase: LCBD_1821, LCBD_2948.
5) From the product of step 3: D-Ribulose 5-phosphate <=> D-Ribose 5-phosphate. D-Ribose 5-phosphate <=> D-Ribulose 5-phosphate (R01056, EC 5.3.1.6). Catalysed by ribose 5-phosphate isomerase A: LCBD_2495, LCBD_2892, LCBD_2945.
6) D-Ribose 5-phosphate + D-Xylulose 5-phosphate <=> Sedoheptulose 7-phosphate + D-Glyceraldehyde 3-phosphate. Reaction R01641. No gene is listed for this step.
7) Sedoheptulose 7-phosphate + D-Glyceraldehyde 3-phosphate <=> D-Erythrose 4-phosphate + D-Fructose 6-phosphate. Reaction R08575. No gene is listed for this step.
8) D-Erythrose 4-phosphate + D-Xylulose 5-phosphate <=> D-Fructose 6-phosphate + D-Glyceraldehyde 3-phosphate. Reaction R01067. No gene is listed for this step.
9) D-Fructose 6-phosphate <=> alpha-D-Glucose 6-phosphate. alpha-D-Glucose 6-phosphate <=> D-Fructose 6-phosphate (R13199, EC 5.3.1.9). Catalysed by glucose-6-phosphate isomerase: pgi (LCBD_1268).
10) alpha-D-Glucose 6-phosphate <=> beta-D-Glucose 6-phosphate (R02739, EC 5.3.1.9). Catalysed by glucose-6-phosphate isomerase: pgi.

## Reaction sequence 7 (genes listed for only part of it)
1) D-Gluconic acid => 2-Dehydro-3-deoxy-D-gluconate. Reaction R01538. No gene is listed for this step.
2) 2-Dehydro-3-deoxy-D-gluconate => 2-Dehydro-3-deoxy-6-phospho-D-gluconate. ATP + 2-Dehydro-3-deoxy-D-gluconate <=> ADP + 2-Dehydro-3-deoxy-6-phospho-D-gluconate (R01541, EC 2.7.1.45). Catalysed by 2-dehydro-3-deoxygluconokinase: LCBD_2890.
3) 2-Dehydro-3-deoxy-6-phospho-D-gluconate <=> D-Glyceraldehyde 3-phosphate + Pyruvate (R05605, EC 4.1.2.14). Catalysed by 2-dehydro-3-deoxyphosphogluconate aldolase / (4S)-4-hydroxy-2-oxoglutarate aldolase: eda (LCBD_0052), LCBD_2889.
4) D-Glyceraldehyde 3-phosphate <=> 3-Phospho-D-glyceroyl phosphate. Reaction R01061 (LCBD_1110, LCBD_1597), as in step 2 of reaction sequence 1.
5) 3-Phospho-D-glyceroyl phosphate <=> 3-Phospho-D-glycerate. Reaction R01512 (LCBD_1111), as in step 3 of reaction sequence 1.

## Further reactions
* Acetyl-CoA => Malonyl-CoA. ATP + Acetyl-CoA + HCO3- <=> ADP + Orthophosphate + Malonyl-CoA (R00742, EC 6.4.1.2). Catalysed by acetyl-CoA carboxylase, biotin carboxylase subunit: LCBD_2274; acetyl-CoA carboxylase carboxyl transferase subunit alpha: LCBD_2272; acetyl-CoA carboxylase carboxyl transferase subunit beta: LCBD_2273; acetyl-CoA carboxylase biotin carboxyl carrier protein: oadA (LCBD_2276).
* Fumarate <=> (S)-Malate. (S)-Malate <=> Fumarate + H2O (R01082, EC 4.2.1.2). Catalysed by fumarate hydratase, class II: LCBD_2592.
* Acetoacetyl-CoA <=> Acetyl-CoA. 2 Acetyl-CoA <=> CoA + Acetoacetyl-CoA (R00238, EC 2.3.1.9). Catalysed by acetyl-CoA C-acetyltransferase: atoB2 (LCBD_1983).
* D-Erythrose 4-phosphate + Glycerone phosphate => Sedoheptulose 1,7-bisphosphate. Sedoheptulose 1,7-bisphosphate <=> Glycerone phosphate + D-Erythrose 4-phosphate (R01829, EC 4.1.2.13). Catalysed by fructose-bisphosphate aldolase, class II: LCBD_0351, fba, LCBD_0499, gatY, LCBD_2974.
* Pyruvate => Phosphoenolpyruvate. ATP + Pyruvate + Orthophosphate <=> AMP + Phosphoenolpyruvate + Diphosphate (R00206, EC 2.7.9.1). Catalysed by pyruvate, orthophosphate dikinase: ppdK (LCBD_2520).
* Pyruvate => Oxaloacetate. ATP + Pyruvate + HCO3- <=> ADP + Orthophosphate + Oxaloacetate (R00344, EC 6.4.1.1). Catalysed by pyruvate carboxylase: LCBD_1522.
* Glycine => L-Serine. 5,10-Methylenetetrahydrofolate + Glycine + H2O <=> Tetrahydrofolate + L-Serine (R00945, EC 2.1.2.1). Catalysed by glycine hydroxymethyltransferase: glyA (LCBD_1357).
* Glycine => Ammonia. Glycine + Tetrahydrofolate + NAD+ <=> 5,10-Methylenetetrahydrofolate + Ammonia + CO2 + NADH + H+ (R01221, EC 1.4.1.27). Catalysed by dihydrolipoyl dehydrogenase: LCBD_1516, LCBD_1649.
* (S)-Malate <=> Pyruvate. (S)-Malate + NAD+ <=> Pyruvate + CO2 + NADH + H+ (R00214, EC 1.1.1.38). Catalysed by malate dehydrogenase (oxaloacetate-decarboxylating): LCBD_3088.
* Formate + Tetrahydrofolate => 10-Formyltetrahydrofolate. Tetrahydrofolate + Formate + ATP <=> ADP + Orthophosphate + 10-Formyltetrahydrofolate (R00943, EC 6.3.4.3). Catalysed by formate--tetrahydrofolate ligase: LCBD_1664.
* 10-Formyltetrahydrofolate => 5,10-Methenyltetrahydrofolate. 5,10-Methenyltetrahydrofolate + H2O <=> 10-Formyltetrahydrofolate + H+ (R01655, EC 3.5.4.9). Catalysed by methylenetetrahydrofolate dehydrogenase (NADP+) / methenyltetrahydrofolate cyclohydrolase: folD (LCBD_1841).
* 5,10-Methenyltetrahydrofolate => 5,10-Methylenetetrahydrofolate. 5,10-Methylenetetrahydrofolate + NADP+ <=> 5,10-Methenyltetrahydrofolate + NADPH (R01220, EC 1.5.1.5). Catalysed by methylenetetrahydrofolate dehydrogenase (NADP+) / methenyltetrahydrofolate cyclohydrolase: folD.
* 5,10-Methylenetetrahydrofolate => 5-Methyltetrahydrofolate. 5-Methyltetrahydrofolate + NAD+ <=> 5,10-Methylenetetrahydrofolate + NADH + H+ (R07168, EC 1.5.1.54). Catalysed by methylenetetrahydrofolate reductase (NADH): metF (LCBD_0684).
* 3-Oxopropanoate => Acetyl-CoA. 3-Oxopropanoate + CoA + NAD+ <=> Acetyl-CoA + CO2 + NADH + H+ (R00705, EC 1.2.1.18, 1.2.1.27). Catalysed by malonate-semialdehyde dehydrogenase (acetylating) / methylmalonate-semialdehyde dehydrogenase: LCBD_0217.
* 3-Oxopropanoate => Acetyl-CoA. 3-Oxopropanoate + CoA + NADP+ <=> Acetyl-CoA + CO2 + NADPH + H+ (R00706, EC 1.2.1.18). Catalysed by malonate-semialdehyde dehydrogenase (acetylating) / methylmalonate-semialdehyde dehydrogenase: LCBD_0217.
* Oxaloacetate => Phosphoenolpyruvate. ATP + Oxaloacetate <=> ADP + Phosphoenolpyruvate + CO2 (R00341, EC 4.1.1.49). Catalysed by phosphoenolpyruvate carboxykinase (ATP): LCBD_2017.
* Dihydrolipoylprotein => Lipoylprotein. Dihydrolipoylprotein + NAD+ <=> Lipoylprotein + NADH + H+ (R03815, EC 1.8.1.4). Catalysed by dihydrolipoyl dehydrogenase: LCBD_1516, LCBD_1649.
* D-Ribose 5-phosphate <=> 5-Phospho-alpha-D-ribose 1-diphosphate. ATP + D-Ribose 5-phosphate <=> AMP + 5-Phospho-alpha-D-ribose 1-diphosphate (R01049, EC 2.7.6.1). Catalysed by ribose-phosphate pyrophosphokinase: prsA (LCBD_2762), LCBD_3118.
* Pyruvate => Acetyl-CoA. Pyruvate + CoA + NAD+ <=> Acetyl-CoA + CO2 + NADH + H+ (R00209, EC 1.2.1.104). Catalysed by pyruvate dehydrogenase E1 component subunit alpha: pdhA2 (LCBD_1513); pyruvate dehydrogenase E1 component subunit beta: LCBD_1514; dihydrolipoyl dehydrogenase: LCBD_1516, LCBD_1649; pyruvate dehydrogenase E2 component (dihydrolipoyllysine-residue acetyltransferase): LCBD_1515.
* 2-Oxoglutarate => Succinyl-CoA. 2-Oxoglutarate + CoA + NAD+ <=> Succinyl-CoA + CO2 + NADH + H+ (R08549, EC 1.2.1.105). Catalysed by dihydrolipoyl dehydrogenase: LCBD_1516, LCBD_1649.
* alpha-D-Glucose 6-phosphate <=> beta-D-Fructose 6-phosphate (R02740, EC 5.3.1.9). Catalysed by glucose-6-phosphate isomerase: pgi.
* L-Serine => Ammonia + Pyruvate. L-Serine <=> Pyruvate + Ammonia (R00220, EC 4.3.1.17, 4.3.1.19). Catalysed by L-serine dehydratase: sdaAB (LCBD_1397), LCBD_1398; threonine dehydratase: LCBD_2348.
* D-Gluconic acid => 6-Phospho-D-gluconate. ATP + D-Gluconic acid <=> ADP + 6-Phospho-D-gluconate (R01737, EC 2.7.1.12). Catalysed by gluconokinase: gntK (LCBD_0228).
* Links beta-D-Glucose and D-Glucono-1,5-lactone. beta-D-Glucose + NAD+ <=> D-Glucono-1,5-lactone + NADH + H+ (R01520, EC 1.1.1.47). Catalysed by glucose 1-dehydrogenase: yohF (LCBD_2346).
* Links beta-D-Glucose and D-Glucono-1,5-lactone. beta-D-Glucose + NADP+ <=> D-Glucono-1,5-lactone + NADPH + H+ (R01521, EC 1.1.1.47). Catalysed by glucose 1-dehydrogenase: yohF.

Name of this pathway: Carbon metabolism - Lacticaseibacillus paracasei BD-II
KEGG pathway lcs01200
Class: Pathway map

Carbon metabolism is the most basic aspect of life. This map presents an overall view of central carbon metabolism, where the number of carbons is shown for each compound denoted by a circle, excluding a cofactor (CoA, CoM, THF, or THMPT) that is replaced by an asterisk. The map contains carbon utilization pathways of glycolysis (map00010), pentose phosphate pathway (map00030), and citrate cycle (map00020), and six known carbon fixation pathways (map00710 and map00720) as well as some pathways of methane metabolism (map00680). The six carbon fixation pathways are: (1) reductive pentose phosphate cycle (Calvin cycle) in plants and cyanobacteria that perform oxygenic photosynthesis, (2) reductive citrate cycle in photosynthetic green sulfur bacteria and some chemolithoautotrophs, (3) 3-hydroxypropionate bi-cycle in photosynthetic green nonsulfur bacteria, two variants of 4-hydroxybutyrate pathways in Crenarchaeota called (4) hydroxypropionate-hydroxybutyrate cycle and (5) dicarboxylate-hydroxybutyrate cycle, and (6) reductive acetyl-CoA pathway in methanogenic bacteria.

## Modules complete in this genome
* Cysteine biosynthesis, serine => cysteine (M00021)
* Formaldehyde assimilation, ribulose monophosphate pathway (M00345)
* Glycolysis, core module involving three-carbon compounds (M00002)
* PRPP biosynthesis, ribose-5P => PRPP (M00005)
* Pentose phosphate pathway, oxidative phase, glucose-6P => ribulose-5P (M00006)
* Phosphate acetyltransferase-acetate kinase pathway, acetyl-CoA => acetate (M00579)
* Pentose phosphate pathway, archaea, fructose-6P => ribose-5P (M00580)
* Pyruvate oxidation, pyruvate => acetyl-CoA (M00307)
